One subsystem of 867_or_mb1_mdr_rdr_dp_mb2_lib_bz_fix (JorgeAEP/JorgeEspejel_MasterThesis), a genome-scale metabolic model of an organism or community that the file does not name: 4 reactions and 4 genes.
The model file names no subsystems; reactions are grouped by the subsystem or pathway that their identifiers have in BiGG, VMH, KEGG or MetaCyc, so a group may be only a fragment of its pathway.

- Adenosine 5'-phosphosulfate + Reduced thioredoxin → AMP + 2 H+ + Sulfite + Oxidized thioredoxin in the cytosol. Adenosine 5'-phosphosulfate reductase; (EC 1.8.4.10), encoded by NKCLLO_01045 or NKCLLO_02202 or NKCLLO_03295 or NKCLLO_03463. KEGG R07176; MetaNetX MNXR95901.
- Reduced FMN + O2 + Taurine → Aminoacetaldehyde + FMN + H+ + H2O + Sulfite in the cytosol. FMNH2 dependent monooxygenase, no gene assigned. MetaNetX MNXR99498.
- Aminoacetaldehyde + H2O + Nicotinamide adenine dinucleotide ⇌ Glycine + 2 H+ + Nicotinamide adenine dinucleotide - reduced in the cytosol. Aminoacetaldehyde oxidation, no gene assigned. MetaNetX MNXR95752.
- Methanethiol + 3 H2O + 3 Nicotinamide adenine dinucleotide phosphate ⇌ 4 H+ + Methanesulfonate + 3 Nicotinamide adenine dinucleotide phosphate - reduced in the cytosol. Metanesulfonate reductase  NADPH2 (EC 1.8.2.2), no gene assigned. MetaNetX MNXR101743.

Subsystem: Sulfur metabolism